De Novo Triacylglycerol Biosynthesis TG(15:0/18:3(9Z,12Z,15Z)/20:4(5Z,8Z,11Z,14Z)) (SMP0073688, PW074704)

Organism: Bos taurus
Category: Metabolic

Reactions
1. NADH + Dihydroxyacetone phosphate + Hydrogen Ion => NAD + Glycerol 3-phosphate; enzyme: Glycerol-3-phosphate dehydrogenase [NAD(+)], cytoplasmic (GPD1)
2. Pentadecanoyl-CoA + Glycerol 3-phosphate => Coenzyme A + LPA(15:0/0:0); enzyme: Dihydroxyacetone phosphate acyltransferase (GNPAT)
3. Transport: LPA(15:0/0:0) [Mitochondrial Outer Membrane] => LPA(15:0/0:0) [Endoplasmic Reticulum Membrane]
4. alpha-Linolenoyl-CoA + LPA(15:0/0:0) => Coenzyme A + PA(15:0/18:3(9Z,12Z,15Z)); enzyme: 1-acyl-sn-glycerol-3-phosphate acyltransferase alpha (AGPAT1)
5. Water + PA(15:0/18:3(9Z,12Z,15Z)) => DG(15:0/18:3(9Z,12Z,15Z)/0:0) + Phosphate; enzyme: Lipin 1 (LPIN1)
6. Arachidonyl-CoA + DG(15:0/18:3(9Z,12Z,15Z)/0:0) => Coenzyme A + TG(15:0/18:3(9Z,12Z,15Z)/20:4(5Z,8Z,11Z,14Z)); enzyme: Diacylglycerol O-acyltransferase 1 (DGAT1)

Linked pathways
Glycolysis via Dihydroxyacetone phosphate

Proteins
Glycerol-3-phosphate dehydrogenase [NAD(+)], cytoplasmic (GPD1, Q5EA88); Dihydroxyacetone phosphate acyltransferase (GNPAT, A4IF87); Lipin 1 (LPIN1, E1BPE8); Diacylglycerol O-acyltransferase 1 (DGAT1, Q8MK44); 1-acyl-sn-glycerol-3-phosphate acyltransferase alpha (AGPAT1, Q95JH2)

Metabolites
Arachidonyl-CoA; Coenzyme A; DG(15:0/18:3(9Z,12Z,15Z)/0:0); Dihydroxyacetone phosphate; Glycerol 3-phosphate; Hydrogen Ion; LPA(15:0/0:0); NAD; NADH; PA(15:0/18:3(9Z,12Z,15Z)); Pentadecanoyl-CoA; Phosphate; TG(15:0/18:3(9Z,12Z,15Z)/20:4(5Z,8Z,11Z,14Z)); Water; alpha-Linolenoyl-CoA

Description
A triglyceride (TG, triacylglycerol, TAG, or triacylglyceride) is an ester derived from glycerol and three fatty acids. Triglycerides are the main constituents of body fat in humans and other animals, as well as vegetable fat. They are also present in the blood to enable the bidirectional transference of adipose fat and blood glucose from the liver, and are a major component of human skin oils (Wikipedia). De novo biosynthesis of triglycerides is also known as the phosphatidic acid pathway, and it is mainly associated with the liver and adipose tissue. All membrane-localized enzymes are coloured dark green in the image. First, dihydroxyacetone phosphate (or glycerone phosphate) from glycolysis is used by the cytosolic enzyme glycerol-3-phosphate dehydrogenase [NAD(+)] to synthesize sn-glycerol 3-phosphate. Second, the mitochondrial outer membrane enzyme glycerol-3-phosphate acyltransferase esterifies an acyl-group to the sn-1 position of sn-glycerol 3-phosphate to form 1-acyl-sn-glycerol 3-phosphate (lysophosphatidic acid or LPA). The next three steps are localized to the endoplasmic reticulum membrane. The enzyme 1-acyl-sn-glycerol-3-phosphate acyltransferase converts LPA into phosphatidic acid (1,2-diacyl-sn-glycerol 3-phosphate) by esterifying an acyl-group to the sn-2 position of the glycerol backbone. Next, magnesium-dependent phosphatidate phosphatase catalyzes the conversion of phosphatidic acid into diacylglycerol. Last, the enzyme diacylglycerol O-acyltransferase synthesizes triacylglycerol from diacylglycerol and a fatty acyl-CoA.